Coenzymes and prosthetic groups in an organism or community that the file does not name
Subsystem of P3_G9 (Mvgnu/glyclact), a genome-scale metabolic model of an organism or community that the file does not name. It holds 3 reactions and 4 genes.
The model file names no subsystems; reactions are grouped by the subsystem or pathway that their identifiers have in BiGG, VMH, KEGG or MetaCyc, so a group may be only a fragment of its pathway.

1. 4 amino 5 hydroxymethyl 2 methylpyrimidine synthetase (AHMMPS_1)
   5-amino-1-(5-phospho-D-ribosyl)imidazole + H2O -> 4-Amino-5-hydroxymethyl-2-methylpyrimidine + Glycolaldehyde + 0.5 O2 + Phosphate  (cytosol)
   Genes: FAFGDGMC_01659 or FAFGDGMC_04410

2. Biotin synthase (BTS_1), EC 2.8.1.6
   Dethiobiotin + 2 Sulfur -> Biotin + Hydrogen sulfide  (cytosol)
   Genes: FAFGDGMC_02271

3. Heme B synthesis reaction (FCLT_2), EC 4.99.1.1
   Fe2+ + Protoporphyrin -> 2 H+ + Protoheme  (cytosol)
   Genes: FAFGDGMC_02885